cholesterol biosynthesis I in an organism or community that the file does not name
Subsystem of iUsti_purged (iAMB-RWTH-Aachen/Ustilago_maydis-GEM), a genome-scale metabolic model of an organism or community that the file does not name. It holds 3 reactions.
The model file names no subsystems; reactions are grouped by the subsystem or pathway that their identifiers have in BiGG, VMH, KEGG or MetaCyc, so a group may be only a fragment of its pathway.

1. RXN66-303
   H+ + lanosterol + NADPH + oxygen -> 14-hydroxylanosterol + H2O + NADP+  (cytoplasm)

2. RXN66-304
   14-hydroxylanosterol + H+ + NADPH + oxygen -> 14-oxolanosterol + 2 H2O + NADP+  (cytoplasm)

3. RXN66-305
   14-oxolanosterol + NADPH + oxygen -> 14-demethyllanosterol + formate + H2O + NADP+  (cytoplasm)